Organism: Bos taurus
Category: Metabolic
Propagated by homology from PW026105

## Description
A triglyceride (TG, triacylglycerol, TAG, or triacylglyceride) is an ester derived from glycerol and three fatty acids. Triglycerides are the main constituents of body fat in humans and other animals, as well as vegetable fat. They are also present in the blood to enable the bidirectional transference of adipose fat and blood glucose from the liver, and are a major component of human skin oils. (Wikipedia) De novo biosynthesis of triglycerides is also known as the phosphatidic acid pathway, and it is mainly associated with the liver and adipose tissue. All membrane-localized enzymes are coloured dark green in the image. First, dihydroxyacetone phosphate (or glycerone phosphate) from glycolysis is used by the cytosolic enzyme glycerol-3-phosphate dehydrogenase [NAD(+)] to synthesize sn-glycerol 3-phosphate. Second, the mitochondrial outer membrane enzyme glycerol-3-phosphate acyltransferase esterifies an acyl-group to the sn-1 position of sn-glycerol 3-phosphate to form 1-acyl-sn-glycerol 3-phosphate (lysophosphatidic acid or LPA). The next three steps are localized to the endoplasmic reticulum membrane. The enzyme 1-acyl-sn-glycerol-3-phosphate acyltransferase converts LPA into phosphatidic acid (1,2-diacyl-sn-glycerol 3-phosphate) by esterifying an acyl-group to the sn-2 position of the glycerol backbone. Next, magnesium-dependent phosphatidate phosphatase catalyzes the conversion of phosphatidic acid into diacylglycerol. Last, the enzyme diacylglycerol O-acyltransferase synthesizes triacylglycerol from diacylglycerol and a fatty acyl-CoA.

## Proteins
Glycerol-3-phosphate dehydrogenase [NAD(+)], cytoplasmic (GPD1, Q5EA88)

## Metabolites
Adrenoyl-CoA; Coenzyme A; DG(22:4(7Z,10Z,13Z,16Z)/15:0/0:0); Dihydroxyacetone phosphate; Glycerol 3-phosphate; Hydrogen Ion; LysoPA(22:4(7Z,10Z,13Z,16Z)/0:0); NAD; NADH; PA(22:4(7Z,10Z,13Z,16Z)/15:0); Pentadecanoyl-CoA; Phosphate; Stearidonoyl-CoA; TG(22:4(7Z,10Z,13Z,16Z)/15:0/18:4(6Z,9Z,12Z,15Z)); Water

## Reactions among these elements
1. Dihydroxyacetone phosphate + NADH => Glycerol 3-phosphate + NAD; catalysed by Glycerol-3-phosphate dehydrogenase [NAD(+)], cytoplasmic (GPD1)
2. Adrenoyl-CoA + Glycerol 3-phosphate => Coenzyme A + LysoPA(22:4(7Z,10Z,13Z,16Z)/0:0); catalysed by Glycerol-3-phosphate acyltransferase (GNPAT)
3. LysoPA(22:4(7Z,10Z,13Z,16Z)/0:0) + Pentadecanoyl-CoA => Coenzyme A + PA(22:4(7Z,10Z,13Z,16Z)/15:0); catalysed by 1-Acyl-sn-glycerol-3-phosphate acyltransferase
4. PA(22:4(7Z,10Z,13Z,16Z)/15:0) + Water => DG(22:4(7Z,10Z,13Z,16Z)/15:0/0:0) + Phosphate; catalysed by Phosphatidate phosphatase
5. DG(22:4(7Z,10Z,13Z,16Z)/15:0/0:0) + Stearidonoyl-CoA => TG(22:4(7Z,10Z,13Z,16Z)/15:0/18:4(6Z,9Z,12Z,15Z)) + Coenzyme A; catalysed by Diacylglycerol O-acyltransferase

Pathway: De Novo Triacylglycerol Biosynthesis TG(22:4(7Z,10Z,13Z,16Z)/15:0/18:4(6Z,9Z,12Z,15Z)) (PW159138)